# Aminobenzoate degradation - Bordetella sp. J329
KEGG pathway boj00627
Organism: Bordetella sp. J329 (Prokaryotes > Bacteria > Betaproteobacteria > Bordetella)
The steps and any description are KEGG's general ones. This genome's genes are matched to them by orthology.
Class: Metabolism > Xenobiotics biodegradation and metabolism

Reactions
Anthranilate => Anthraniloyl-CoA. ATP + Anthranilate + CoA <=> AMP + Diphosphate + Anthraniloyl-CoA (R00982, EC 6.2.1.32). Catalysed by 2-aminobenzoate-CoA ligase: CBF45_04455.
Anthraniloyl-CoA => 2-Amino-5-oxocyclohex-1-enecarbonyl-CoA. Anthraniloyl-CoA + Oxygen + 2 NADH + 2 H+ <=> 2-Amino-5-oxocyclohex-1-enecarbonyl-CoA + H2O + 2 NAD+ (R03998, EC 1.14.13.40). Catalysed by anthraniloyl-CoA monooxygenase: CBF45_09680.
Anthraniloyl-CoA => 2-Amino-5-oxocyclohex-1-enecarbonyl-CoA. Anthraniloyl-CoA + Oxygen + 2 NADPH + 2 H+ <=> 2-Amino-5-oxocyclohex-1-enecarbonyl-CoA + H2O + 2 NADP+ (R03999, EC 1.14.13.40). Catalysed by anthraniloyl-CoA monooxygenase: CBF45_09680.
Benzoyl phosphate => Benzoate. Benzoyl phosphate + H2O <=> Benzoate + Orthophosphate (R01421, EC 3.6.1.7). Catalysed by acylphosphatase: CBF45_16525.
Vanillate => 3,4-Dihydroxybenzoate. Vanillate + Oxygen + NADH + H+ <=> 3,4-Dihydroxybenzoate + NAD+ + H2O + Formaldehyde (R05274, EC 1.14.13.82). Catalysed by vanillate monooxygenase: CBF45_16195; vanillate monooxygenase ferredoxin subunit: CBF45_08770, CBF45_16205.
3,4-Dihydroxybenzoate => 4-Carboxy-2-hydroxymuconate semialdehyde. 3,4-Dihydroxybenzoate + Oxygen <=> 4-Carboxy-2-hydroxymuconate semialdehyde (R01632, EC 1.13.11.8). Catalysed by protocatechuate 4,5-dioxygenase, alpha chain: CBF45_01520, CBF45_11680, CBF45_13155; protocatechuate 4,5-dioxygenase, beta chain: CBF45_01515, CBF45_13150.
4-Hydroxybenzaldehyde => 4-Hydroxybenzoate. 4-Hydroxybenzaldehyde + NAD+ + H2O <=> 4-Hydroxybenzoate + NADH + H+ (R01293, EC 1.2.1.28). Catalysed by benzaldehyde dehydrogenase (NAD): CBF45_13895.
(S)-4-Hydroxymandelate => 4-Hydroxyphenylglyoxylate. (S)-4-Hydroxymandelate + Acceptor <=> 4-Hydroxyphenylglyoxylate + Reduced acceptor (R04160, EC 1.1.99.31). Catalysed by (S)-mandelate dehydrogenase: CBF45_00085.
4-Hydroxyphenylglyoxylate => 4-Hydroxybenzaldehyde. 4-Hydroxyphenylglyoxylate <=> 4-Hydroxybenzaldehyde + CO2 (R02672, EC 4.1.1.7). Catalysed by benzoylformate decarboxylase: CBF45_00055, CBF45_16915.
(S)-Mandelate => alpha-Oxo-benzeneacetic acid. (S)-Mandelate + FMN <=> alpha-Oxo-benzeneacetic acid + Reduced FMN (R07664, EC 1.1.99.31). Catalysed by (S)-mandelate dehydrogenase: CBF45_00085.
alpha-Oxo-benzeneacetic acid => Benzaldehyde. alpha-Oxo-benzeneacetic acid <=> Benzaldehyde + CO2 (R01764, EC 4.1.1.7). Catalysed by benzoylformate decarboxylase: CBF45_00055, CBF45_16915.
Benzaldehyde => Benzoate. Benzaldehyde + NAD+ + H2O <=> Benzoate + NADH + H+ (R01419, EC 1.2.1.28). Catalysed by benzaldehyde dehydrogenase (NAD): CBF45_13895.
Phenol => 4-Hydroxybenzoate. 4-Hydroxybenzoate <=> Phenol + CO2 (R01238, EC 4.1.1.61). Catalysed by flavin prenyltransferase: CBF45_00515.
Benzonitrile => Benzoate. Benzonitrile + 2 H2O <=> Benzoate + Ammonia (R05591, EC 3.5.5.1). Catalysed by nitrilase: CBF45_09665.
Benzamide => Benzoate. Benzamide + H2O <=> Benzoate + Ammonia (R05590, EC 3.5.1.4). Catalysed by amidase: CBF45_13840, CBF45_15710.
3-O-Methylgallate => 2-Pyrone-4,6-dicarboxylate. 3-O-Methylgallate + Oxygen <=> 2-Pyrone-4,6-dicarboxylate + Methanol (R04280, EC 1.13.11.8). Catalysed by protocatechuate 4,5-dioxygenase, alpha chain: CBF45_01520, CBF45_11680, CBF45_13155; protocatechuate 4,5-dioxygenase, beta chain: CBF45_01515, CBF45_13150.
2-Pyrone-4,6-dicarboxylate => (1E)-4-Oxobut-1-ene-1,2,4-tricarboxylate. 2-Pyrone-4,6-dicarboxylate + H2O <=> (1E)-4-Oxobut-1-ene-1,2,4-tricarboxylate (R04277, EC 3.1.1.57). Catalysed by 2-pyrone-4,6-dicarboxylate lactonase: CBF45_13160.
Gallate => (1E)-4-Oxobut-1-ene-1,2,4-tricarboxylate. Gallate + Oxygen <=> (1E)-4-Oxobut-1-ene-1,2,4-tricarboxylate (R09565, EC 1.13.11.57, 1.13.11.8). Catalysed by gallate dioxygenase: CBF45_06980; protocatechuate 4,5-dioxygenase, alpha chain: CBF45_01520, CBF45_11680, CBF45_13155; protocatechuate 4,5-dioxygenase, beta chain: CBF45_01515, CBF45_13150.
3-O-Methylgallate => 4-Carboxy-2-hydroxy-6-methoxy-6-oxohexa-2,4-dienoate. 3-O-Methylgallate + Oxygen <=> 4-Carboxy-2-hydroxy-6-methoxy-6-oxohexa-2,4-dienoate (R09272, EC 1.13.11.8). Catalysed by protocatechuate 4,5-dioxygenase, alpha chain: CBF45_01520, CBF45_11680, CBF45_13155; protocatechuate 4,5-dioxygenase, beta chain: CBF45_01515, CBF45_13150.
2-Hydroxy-2-hydropyrone-4,6-dicarboxylate + NAD+ <=> 2-Pyrone-4,6-dicarboxylate + NADH + H+ (R04278, EC 1.1.1.312). Catalysed by 2-hydroxy-4-carboxymuconate semialdehyde hemiacetal dehydrogenase: CBF45_13145.
2-Hydroxy-2-hydropyrone-4,6-dicarboxylate + NADP+ <=> 2-Pyrone-4,6-dicarboxylate + NADPH + H+ (R04279, EC 1.1.1.312). Catalysed by 2-hydroxy-4-carboxymuconate semialdehyde hemiacetal dehydrogenase: CBF45_13145.
